One subsystem of L_lactis_NZ9000 (DriesClose/Validation-PaRMMoSaHN), a genome-scale metabolic model of an organism or community that the file does not name: 6 reactions and 1 gene.

1. 3alpha,7alpha,12alpha-trihydroxy-5beta-cholanoyl-CoA:propanoyl-CoA C-acyltransferase, EC 2.3.1.176, 2.3.1.154
   Propionyl-CoA + Choloyl-CoA <=> CoA + 3alpha,7alpha,12alpha-Trihydroxy-5beta-24-oxocholestanoyl-CoA  (cytosol)
   KEGG R03719; MetaNetX MNXR108369

2. 3alpha,7alpha,24-trihydroxy-5beta-cholestanoyl-CoA hydro-lyase [3alpha,7alpha-dihydroxy-5beta-cholest-24-enoyl-CoA-forming], EC 4.2.1.107
   H2O + 3alpha,7alpha-Dihydroxy-5beta-cholest-24-enoyl-CoA <=> 3alpha,7alpha,24-Trihydroxy-5beta-cholestanoyl-CoA  (cytosol)
   Genes: KDHFCO_09250
   KEGG R04809; MetaNetX MNXR109133

3. (24R,25R)-3alpha,7alpha,12alpha,24-tetrahydroxy-5beta-cholestanoyl-CoA hydro-lyase, EC 4.2.1.107
   3alpha,7alpha,12alpha,24-Tetrahydroxy-5beta-cholestanoyl-CoA <=> H2O + 3alpha,7alpha,12alpha-Trihydroxy-5beta-cholest-24-enoyl-CoA  (cytosol)
   Genes: KDHFCO_09250
   KEGG R04813; MetaNetX MNXR109137

4. (24R,25R)-3alpha,7alpha,12alpha,24-tetrahydroxy-5beta-cholestanoyl-CoA hydro-lyase, EC 4.2.1.107
   (24R,25R)-3alpha,7alpha,12alpha,24-Tetrahydroxy-5beta-cholestan-26- oyl-CoA <=> H2O + 3alpha,7alpha,12alpha-Trihydroxy-5beta-cholest-24-enoyl-CoA  (cytosol)
   Genes: KDHFCO_09250

5. 4,8,12-Trimethyltridecanoyl-CoA:propanoyl-CoA C2-4,8,12-trimethyltridecanoyltransferase, EC 2.3.1.176, 2.3.1.154
   Propionyl-CoA + 4,8,12-Trimethyltridecanoyl-CoA <=> CoA + 3-Oxopristanoyl-CoA  (cytosol)
   KEGG R05330; MetaNetX MNXR109488

6. Propanoyl-CoA:acetyl-CoA C-acyltransferase, EC 2.3.1.176, 2.3.1.154
   Propionyl-CoA + Chenodeoxycholoyl-CoA <=> CoA + 3alpha,7alpha-Dihydroxy-5beta-24-oxocholestanoyl-CoA  (cytosol)
   KEGG R04811; MetaNetX MNXR109135

Subsystem: bile acid biosynthesis, neutral pathway